A KEGG organism pathway
Organism: Corynebacterium kutscheri (Prokaryotes > Bacteria > Actinomycetota > Corynebacterium)
Genes are placed on KEGG's reference pathway by orthology. The organism may not use every step.

## Reaction sequence 1
1. D-Fructose 6-phosphate => D-Glucosamine 6-phosphate. L-Glutamine + D-Fructose 6-phosphate <=> L-Glutamate + D-Glucosamine 6-phosphate (R00768, EC 2.6.1.16). Catalysed by glutamine---fructose-6-phosphate transaminase (isomerizing): glmS (UL82_03780).
2. D-Glucosamine 6-phosphate => alpha-D-Glucosamine 1-phosphate. alpha-D-Glucosamine 1-phosphate <=> D-Glucosamine 6-phosphate (R02060, EC 5.4.2.10). Catalysed by phosphoglucosamine mutase: glmM (UL82_01955).
3. alpha-D-Glucosamine 1-phosphate => N-Acetyl-alpha-D-glucosamine 1-phosphate. Acetyl-CoA + alpha-D-Glucosamine 1-phosphate <=> CoA + N-Acetyl-alpha-D-glucosamine 1-phosphate (R05332, EC 2.3.1.157). Catalysed by bifunctional UDP-N-acetylglucosamine pyrophosphorylase / glucosamine-1-phosphate N-acetyltransferase: glmU (UL82_08200).
4. N-Acetyl-alpha-D-glucosamine 1-phosphate => UDP-N-acetyl-alpha-D-glucosamine. UTP + N-Acetyl-alpha-D-glucosamine 1-phosphate <=> Diphosphate + UDP-N-acetyl-alpha-D-glucosamine (R00416, EC 2.7.7.23). Catalysed by bifunctional UDP-N-acetylglucosamine pyrophosphorylase / glucosamine-1-phosphate N-acetyltransferase: glmU.
5. UDP-N-acetyl-alpha-D-glucosamine => UDP-N-acetyl-3-(1-carboxyvinyl)-D-glucosamine. Phosphoenolpyruvate + UDP-N-acetyl-alpha-D-glucosamine <=> UDP-N-acetyl-3-(1-carboxyvinyl)-D-glucosamine + Orthophosphate (R00660, EC 2.5.1.7). Catalysed by UDP-N-acetylglucosamine 1-carboxyvinyltransferase: murA (UL82_02955).
6. UDP-N-acetyl-3-(1-carboxyvinyl)-D-glucosamine => UDP-N-acetylmuramate. UDP-N-acetylmuramate + NAD+ <=> UDP-N-acetyl-3-(1-carboxyvinyl)-D-glucosamine + NADH + H+ (R03191, EC 1.3.1.98). Catalysed by UDP-N-acetylmuramate dehydrogenase: murB2 (UL82_01175). Alternatively: UDP-N-acetylmuramate + NADP+ <=> UDP-N-acetyl-3-(1-carboxyvinyl)-D-glucosamine + NADPH + H+ (R03192, EC 1.3.1.98). Catalysed by UDP-N-acetylmuramate dehydrogenase: murB2.

## Reaction sequence 2
1. alpha-D-Glucose => alpha-D-Glucose 6-phosphate. ATP + alpha-D-Glucose <=> ADP + alpha-D-Glucose 6-phosphate (R01786, EC 2.7.1.2). Catalysed by glucokinase: glk (UL82_07090), UL82_09140. Alternatively: Polyphosphate + alpha-D-Glucose <=> Polyphosphate + alpha-D-Glucose 6-phosphate (R02189, EC 2.7.1.63). Catalysed by polyphosphate glucokinase: ppgK (UL82_06030).
2. alpha-D-Glucose 6-phosphate => D-Glucose 1-phosphate. D-Glucose 1-phosphate <=> alpha-D-Glucose 6-phosphate (R00959, EC 5.4.2.2). Catalysed by phosphoglucomutase: pgm (UL82_02990).
3. D-Glucose 1-phosphate => UDP-glucose. UTP + D-Glucose 1-phosphate <=> Diphosphate + UDP-glucose (R00289, EC 2.7.7.9). Catalysed by UTP--glucose-1-phosphate uridylyltransferase: galU (UL82_08365).

## Reaction sequence 3
1. D-Glucose 1-phosphate => dTDP-glucose. dTTP + D-Glucose 1-phosphate <=> Diphosphate + dTDP-glucose (R02328, EC 2.7.7.24). Catalysed by glucose-1-phosphate thymidylyltransferase: rmlA (UL82_01090).
2. dTDP-glucose => dTDP-4-oxo-6-deoxy-D-glucose. dTDP-glucose <=> dTDP-4-oxo-6-deoxy-D-glucose + H2O (R06513, EC 4.2.1.46). Catalysed by dTDP-glucose 4,6-dehydratase: rmlB (UL82_01100).
3. dTDP-4-oxo-6-deoxy-D-glucose <=> dTDP-4-dehydro-beta-L-rhamnose (R06514, EC 5.1.3.13). Catalysed by dTDP-4-dehydrorhamnose 3,5-epimerase/reductase: UL82_01095.
4. dTDP-4-dehydro-beta-L-rhamnose => dTDP-L-rhamnose. dTDP-L-rhamnose + NADP+ <=> dTDP-4-dehydro-beta-L-rhamnose + NADPH + H+ (R02777, EC 1.1.1.133). Catalysed by dTDP-4-dehydrorhamnose 3,5-epimerase/reductase: UL82_01095.

## Reaction sequence 4
1. D-Fructose 6-phosphate <=> D-Mannose 6-phosphate. D-Mannose 6-phosphate <=> D-Fructose 6-phosphate (R00772, EC 5.3.1.8). Catalysed by mannose-6-phosphate isomerase: manA (UL82_02385).
2. D-Mannose 6-phosphate <=> D-Mannose 1-phosphate (R01818, EC 5.4.2.8). Catalysed by phosphomannomutase: UL82_02235, pmmA (UL82_02375), pmmB (UL82_04445).
3. D-Mannose 1-phosphate => GDP-mannose. GTP + D-Mannose 1-phosphate <=> Diphosphate + GDP-mannose (R00885, EC 2.7.7.13). Catalysed by mannose-1-phosphate guanylyltransferase: UL82_02355.

## Reaction sequence 5
1. UDP-glucose <=> UDP-alpha-D-galactose (R00291, EC 5.1.3.2). Catalysed by UDP-glucose 4-epimerase: UL82_09695.
2. UDP-alpha-D-galactose <=> UDP-alpha-D-galactofuranose (R00505, EC 5.4.99.9). Catalysed by UDP-galactopyranose mutase: glf (UL82_10015).

## Further reactions
* UDP-glucose => UDP-glucuronate. UDP-glucose + H2O + 2 NAD+ <=> UDP-glucuronate + 2 NADH + 2 H+ (R00286, EC 1.1.1.22). Catalysed by UDPglucose 6-dehydrogenase: rkpK (UL82_09635).
* alpha-D-Galactose => alpha-D-Galactose 1-phosphate. ATP + alpha-D-Galactose <=> ADP + alpha-D-Galactose 1-phosphate (R01092, EC 2.7.1.6). Catalysed by galactokinase: UL82_03855.
* D-Glucose 1-phosphate => ADP-glucose. ATP + D-Glucose 1-phosphate <=> Diphosphate + ADP-glucose (R00948, EC 2.7.7.27). Catalysed by glucose-1-phosphate adenylyltransferase: glgC (UL82_07725).
* alpha-D-Glucose 6-phosphate <=> D-Fructose 6-phosphate (R13199, EC 5.3.1.9). Catalysed by glucose-6-phosphate isomerase: pgi (UL82_08515).
* UDP-L-arabinose <=> UDP-L-arabinofuranose (R09009, EC 5.4.99.9). Catalysed by UDP-galactopyranose mutase: glf.
* D-Fructose => D-Fructose 6-phosphate. ATP + D-Fructose <=> ADP + D-Fructose 6-phosphate (R00760, EC 2.7.1.4). Catalysed by fructokinase: UL82_02605.

This pathway is Biosynthesis of nucleotide sugars - Corynebacterium kutscheri.
KEGG pathway cku01250
Class: Pathway map

## Modules complete in this genome
* UDP-Glc biosynthesis, Glc => UDP-Glc (M00549)
* dTDP-L-Rha biosynthesis, Glc-1P => dTDP-L-Rha (M00793)
* UDP-GlcNAc biosynthesis, prokaryotes, Fru-6P => UDP-GlcNAc (M00909)
* UDP-MurNAc biosynthesis, Fru-6P => UDP-MurNAc (M00995)
* UDP-Galf biosynthesis, UDP-Glc => UDP-Galf (M01004)
* GDP-Man biosynthesis, Fru-6P => GDP-Man (M01000)
